Ubiquinone and other terpenoid-quinone biosynthesis in Moraxella bovoculi 237
Subsystem of AGORA2 Moraxella bovoculi 237, a genome-scale metabolic model of Moraxella bovoculi 237, version 2.01. It holds 17 reactions and 6 genes.
Reactions are grouped by the subsystem they have in other AGORA2 strains.

1. oxidoreductase, EC 1.14.13.-
   2-Octaprenyl-3-methyl-6-methoxy-1,4-benzoquinone + NADPH + O2 → H2O + NADP+ + 2-Octaprenyl-3-methyl-5-hydroxy-6-methoxy-1,4-benzoquinone  (cytoplasm)
   Genes: MBO_RS01150
   MetaNetX MNXR60025

2. 3-demethylubiquinone-9 3-o-methyltransferase, EC 2.1.1.64
   S-Adenosyl-L-methionine + 2-Octaprenyl-3-methyl-5-hydroxy-6-methoxy-1,4-benzoquinone ⇌ S-Adenosyl-L-homocysteine + Ubiquinone-8  (cytoplasm)
   Genes: MBO_RS08980
   MetaNetX MNXR85363

3. S-adenosylmethione:2-demthylmenaquinone methyltransferase (menaquinone 7), reversed, EC 2.1.1.163
   S-Adenosyl-L-homocysteine + H+ + Menaquinone 7 → 2-Demethylmenaquinone 7 + S-Adenosyl-L-methionine  (cytoplasm)
   MetaNetX MNXR81103

4. 1,4-dihydroxy-2-naphthoate polyprenyltransferase, EC 2.5.1.74
   2-Demethylmenaquinone 7 + CO2 + NADH + Diphosphate → 1,4-Dihydroxy-2-naphthoate + all-trans-Heptaprenyl diphosphate + NAD+  (cytoplasm)
   MetaNetX MNXR79883

5. 1,4-dihydroxy-2-naphthoate octaprenyltransferase, EC 2.5.1.74
   1,4-Dihydroxy-2-naphthoate + H+ + all-trans-Octaprenyl diphosphate → 2-Demethylmenaquinol 8 + CO2 + Diphosphate  (cytoplasm)
   MetaNetX MNXR55224

6. S-adenosylmethione:2-demthylmenaquinole methyltransferase (menaquinone 8), EC 2.1.1.163
   2-Demethylmenaquinol 8 + S-Adenosyl-L-methionine → S-Adenosyl-L-homocysteine + H+ + Menaquinol 8  (cytoplasm)
   MetaNetX MNXR710

7. 3-Dimethylubiquinonol 3-methyltransferase, EC 2.1.1.64
   2-Octaprenyl-3-methyl-5-hydroxy-6-methoxy-1,4-benzoquinol + S-Adenosyl-L-methionine → S-Adenosyl-L-homocysteine + H+ + Ubiquinol-8  (cytoplasm)
   MetaNetX MNXR1632

8. 2-octaprenyl-6-hydroxyphenol methylase, EC 2.1.1.222, 2.1.1.64
   2-Octaprenyl-6-hydroxyphenol + S-Adenosyl-L-methionine → 2-Octaprenyl-6-methoxyphenol + S-Adenosyl-L-homocysteine + H+  (cytoplasm)
   Genes: MBO_RS08980
   MetaNetX MNXR3953

9. 2-octaprenyl-6-methoxyphenol hydroxylase, EC 1.14.13.-
   2-Octaprenyl-6-methoxyphenol + O2 → 2-Octaprenyl-6-methoxy-1,4-benzoquinone + H2O  (cytoplasm)
   Genes: MBO_RS05165
   MetaNetX MNXR80794

10. 2-octaprenyl-6-methoxyphenol hydroxylase (anaerobic), EC 1.14.13.-
   2-Octaprenyl-6-methoxyphenol + 2 ATP + 3 H2O + NAD+ → 2-Octaprenyl-6-methoxy-1,4-benzoquinol + 2 ADP + 3 H+ + NADH + 2 phosphate  (cytoplasm)

11. 2-Octaprenyl-6-methoxy-benzoquinol methylase, EC 2.1.1.201
   2-Octaprenyl-6-methoxy-1,4-benzoquinol + S-Adenosyl-L-methionine → 2-Octaprenyl-3-methyl-6-methoxy- 1,4-benzoquinol + S-Adenosyl-L-homocysteine + H+  (cytoplasm)
   MetaNetX MNXR69584

12. 2-Octaprenyl-3-methyl-6-methoxy-1,4-benzoquinol hydroxylase (anaerobic), EC 1.14.13.-
   2-Octaprenyl-3-methyl-6-methoxy- 1,4-benzoquinol + 2 ATP + 3 H2O + NAD+ → 2-Octaprenyl-3-methyl-5-hydroxy-6-methoxy-1,4-benzoquinol + 2 ADP + 3 H+ + NADH + 2 phosphate  (cytoplasm)
   MetaNetX MNXR69587

13. Chorismate pyruvate lyase, EC 4.1.3.40
   chorismate → 4-hydroxybenzoate + Pyruvate  (cytoplasm)
   Genes: MBO_RS02910
   MetaNetX MNXR1161

14. Hydroxybenzoate octaprenyltransferase, EC 2.5.1.39
   4-hydroxybenzoate + all-trans-Octaprenyl diphosphate → 3-Octaprenyl-4-hydroxybenzoate + Diphosphate  (cytoplasm)
   Genes: MBO_RS02430
   MetaNetX MNXR55621

15. Octaprenyl-hydroxybenzoate decarboxylase, EC 4.1.1.-
   3-Octaprenyl-4-hydroxybenzoate + H+ → 2-Octaprenylphenol + CO2  (cytoplasm)
   MetaNetX MNXR3978

16. R04987, EC 1.14.13.-
   2-Octaprenylphenol + H+ + NADPH + O2 → 2-Octaprenyl-6-hydroxyphenol + H2O + NADP+  (cytoplasm)
   Genes: MBO_RS06820
   MetaNetX MNXR15867

17. 2-Octaprenylphenol hydroxylase (anaerobic)
   2-Octaprenylphenol + 2 ATP + 3 H2O + NAD+ → 2-Octaprenyl-6-hydroxyphenol + 2 ADP + 3 H+ + NADH + 2 phosphate  (cytoplasm)
   MetaNetX MNXR3981